# Ascorbate and aldarate metabolism - Sphingobium sp. AntQ-1
KEGG pathway spag00053
Organism: Sphingobium sp. AntQ-1 (Prokaryotes > Bacteria > Alphaproteobacteria > Sphingobium)
Derived from the reference map by orthology, which does not show that the pathway is active here.
Only part of this genome's gene assignments is listed here.
Class: Metabolism > Carbohydrate metabolism

## UDP-GlcA/GalA biosynthesis, UDP-Glc => UDP-GlcA => UDP-GalA (module M00999, complete in this genome)
1) UDP-glucose => UDP-glucuronate. UDP-glucose + H2O + 2 NAD+ <=> UDP-glucuronate + 2 NADH + 2 H+ (R00286, EC 1.1.1.22). Catalysed by UDPglucose 6-dehydrogenase: rkpK_1 (sphantq_02668), rkpK_2 (sphantq_03682).
2) UDP-glucuronate <=> UDP-D-galacturonate (R01385, EC 5.1.3.6). Catalysed by UDP-glucuronate 4-epimerase: wbgU (sphantq_02467).

## Further reactions
* D-Glucuronolactone <=> D-Glucarate. D-Glucuronolactone + NAD+ + 2 H2O <=> D-Glucarate + NADH + H+ (R02957, EC 1.2.1.3). Catalysed by aldehyde dehydrogenase (NAD+): betB (sphantq_03240), puuC (sphantq_03963), geoB (sphantq_04024).
* 2,5-Dioxopentanoate <=> 2-Oxoglutarate. 2,5-Dioxopentanoate + NADP+ + H2O <=> 2-Oxoglutarate + NADPH + H+ (R00264, EC 1.2.1.3). Catalysed by aldehyde dehydrogenase (NAD+): betB, puuC, geoB.
* L-Lyxonate => 2-Dehydro-3-deoxy-L-arabinonate. L-Lyxonate <=> 2-Dehydro-3-deoxy-L-arabinonate + H2O (R12761, EC 4.2.1.176). Catalysed by L-lyxonate dehydratase: rhmD_2 (sphantq_04351).

## Modules complete in this genome
* UDP-GlcA/GalA biosynthesis, UDP-Glc => UDP-GlcA => UDP-GalA (M00999)
